Phenylalanine metabolism in Lactiplantibacillus plantarum WCFS1
Subsystem of LPL_RA2 (Devlin-Moyer/macaw), a genome-scale metabolic model of Lactiplantibacillus plantarum WCFS1. It holds 8 reactions and 15 genes.

1. acetaldehyde:NAD+ oxidoreductase (CoA-acetylating) (R00228), EC 1.2.1.10
   NAD+ + CoA + Acetaldehyde <-> NADH + Acetyl-CoA + H+  (system)
   Genes: lp_3662 or lp_0329

2. L-Phenylalanine:2-oxoglutarate aminotransferase (R00694), EC 2.6.1.1, 2.6.1.5, 2.6.1.9, 2.6.1.57
   2-Oxoglutarate + L-Phenylalanine <-> L-Glutamate + Phenylpyruvate  (system)
   Genes: lp_1739 or lp_1410 or lp_2551

3. N-Benzoylglycine amidohydrolase (R01424), EC 3.5.1.32
   H2O + Hippurate -> Glycine + Benzoate  (system)
   Genes: lp_1664 or lp_3044

4. Phenylethylalcohol:NAD+ oxidoreductase (R02611), EC 1.1.1.90
   NAD+ + Phenylethyl alcohol <-> NADH + H+ + Phenylacetaldehyde  (system)
   Genes: lp_3054

5. Phenylacetaldehyde:NAD+ oxidoreductase (R02536), EC 1.2.1.5, 1.2.1.39
   H2O + NAD+ + Phenylacetaldehyde <-> NADH + H+ + Phenylacetic acid  (system)
   Genes: lp_0047

6. Aldehyde:NADP+ oxidoreductase (R02537), EC 1.2.1.5
   H2O + NADP+ + Phenylacetaldehyde <-> NADPH + H+ + Phenylacetic acid  (system)
   Genes: lp_0047

7. 3-phenylpropanoate,NADH:oxygen oxidoreductase (2,3-hydroxylating) (R06782), EC 1.14.12.19
   NADH + Oxygen + H+ + Phenylpropanoate <-> NAD+ + cis-3-(Carboxy-ethyl)-3,5-cyclo-hexadiene-1,2-diol  (system)
   Genes: lp_1925 or lp_3572 or lp_2544 or lp_1941 or lp_0760 or lp_1445

8. trans-cinnamate,NADH:oxygen oxidoreductase (2,3-hydroxylating) (R06783), EC 1.14.12.19
   NADH + Oxygen + H+ + trans-Cinnamate <-> NAD+ + cis-3-(3-Carboxyethenyl)-3,5-cyclohexadiene-1,2-diol  (system)
   Genes: lp_1925 or lp_3572 or lp_2544 or lp_1941 or lp_0760 or lp_1445